Zeatin biosynthesis in Escherichia coli 2747800
Subsystem of AGORA2 Escherichia coli 2747800, a genome-scale metabolic model of Escherichia coli 2747800, version 2.01. It holds 3 reactions and 3 genes.

1. 2-Isopentenyl-diphosphate:ATP delta2-isopentenyltransferase (2IPDPIPT)
   ATP + Dimethylallyl diphosphate + H+ <=> Isopentenyladenosine-5-triphosphate + Diphosphate  (cytosol)
   Genes: WP_000764731.1 or EC2747800_RS18240

2. O-Acetyl-L-serine acetate-lyase (adding N6-substituted adenine) (ASAL)
   O-Acetyl-L-serine + trans-Zeatin <=> Acetate + H+ + Lupinate  (cytosol)
   Genes: WP_001082232.1

3. 2-Isopentenyl-diphosphate:ADP delta2-isopentenyltransferase (IPDPIPT)
   ADP + Dimethylallyl diphosphate + H+ <=> Isopnetenyladenosine-5-diphosphate + Diphosphate  (cytosol)
   Genes: WP_000764731.1 or EC2747800_RS18240

Genes: WP_000764731.1, EC2747800_RS18240, WP_001082232.1